One subsystem of SGB_010 (petemeng/metagenomics-best-practices), a genome-scale metabolic model of an organism or community that the file does not name: 4 reactions and 2 genes.

- Homocysteine + 5-Methyltetrahydropteroyltri-L-glutamate => L-Methionine + Tetrahydropteroyltri-L-glutamate in the cytosol. 5-Methyltetrahydropteroyltri-L-glutamate:L-homocysteine S-methyltransferase (EC 2.1.1.14), encoded by SGB_010__k141_55803_9. KEGG R04405; MetaNetX MNXR101555.
- H2O + ATP + L-Methionine => PPi + Phosphate + H+ + S-Adenosyl-L-methionine in the cytosol. ATP:L-methionine S-adenosyltransferase (EC 2.5.1.6), encoded by SGB_010__k141_19177_13. KEGG R00177; MetaNetX MNXR101407.
- 5-Methyltetrahydropteroyltri-L-glutamate + Selenohomocysteine <=> Tetrahydropteroyltri-L-glutamate + Selenomethionine in the cytosol. 5-methyltetrahydropteroyltri-L-glutamate:L-selenohomocysteine Se-methyltransferase (EC 2.1.1.14), encoded by SGB_010__k141_55803_9.
- H2O + ATP + Selenomethionine => PPi + Phosphate + H+ + Se-Adenosylselenomethionine in the cytosol. ATP:L-selenomethione S-adenosyltransferase (EC 2.5.1.6), encoded by SGB_010__k141_19177_13. KEGG R04771; MetaNetX MNXR104321.

Subsystem: PWY-6151-GS